One subsystem of AGORA 1.03 Propionibacterium acidipropionici ATCC 4875, a genome-scale metabolic model of Propionibacterium acidipropionici ATCC 4875: 9 reactions and 9 genes.

1. 4-amino-5-hydroxymethyl-2-methylpyrimidine synthetase
   5-amino-1-(5-phospho-D-ribosyl)imidazole + H2O -> 4-Amino-5-hydroxymethyl-2-methylpyrimidine + glycolaldehyde + 0.5 O2 + phosphate  (cytosol)
   Genes: g.25121.CDS.3278

2. hydroxymethylpyrimidine kinase (ATP), EC 2.7.1.49
   4-Amino-5-hydroxymethyl-2-methylpyrimidine + ATP -> 4-Amino-2-methyl-5-phosphomethylpyrimidine + ADP + H+  (cytosol)
   Genes: 1171373.8.peg.2391 or 1171373.8.peg.282

3. phosphomethylpyrimidine kinase, EC 2.7.4.7
   4-Amino-2-methyl-5-phosphomethylpyrimidine + ATP -> 2-Methyl-4-amino-5-hydroxymethylpyrimidine diphosphate + ADP  (cytosol)
   Genes: 1171373.8.peg.2391 or 1171373.8.peg.282

4. thiamine-phosphate diphosphorylase, EC 2.5.1.3
   2-Methyl-4-amino-5-hydroxymethylpyrimidine diphosphate + 4-Methyl-5-(2-phosphoethyl)-thiazole + H+ -> Diphosphate + Thiamin monophosphate  (cytosol)
   Genes: 1171373.8.peg.283

5. thiamine-phosphate kinase, EC 2.7.4.16
   ATP + Thiamin monophosphate -> ADP + Thiamine diphosphate  (cytosol)
   Genes: g.25121.CDS.2243 or g.25121.CDS.2939

6. 4-amino-2-methyl-5-phosphomethylpyrimidine synthetase
   5-amino-1-(5-phospho-D-ribosyl)imidazole + H2O + NAD+ -> 4-Amino-2-methyl-5-phosphomethylpyrimidine + 2 Formate + 3 H+ + NADH  (cytosol)
   Genes: 1171373.8.peg.3292

7. thiazole phosphate synthesis
   ATP + L-cysteine + 1-deoxy-D-xylulose 5-phosphate + L-tyrosine -> 4-Hydroxy-benzyl alcohol + 4-Methyl-5-(2-phosphoethyl)-thiazole + L-alanine + AMP + CO2 + H2O + H+ + Diphosphate  (cytosol)
   Genes: 1171373.8.peg.187

8. Thiamin Pyrophosphokinase (Ec 2.7.6.2)
   ATP + Thiamin -> AMP + H+ + Thiamine diphosphate  (cytosol)
   Genes: unknown gene

9. thiaminase, EC 3.5.99.2
   H2O + Thiamin -> 4-Amino-5-hydroxymethyl-2-methylpyrimidine + 4-Methyl-5-(2-hydroxyethyl)-thiazole + H+  (cytosol)
   Genes: g.25121.CDS.196

Genes: g.25121.CDS.3278, 1171373.8.peg.3292, 1171373.8.peg.2391, 1171373.8.peg.282, 1171373.8.peg.187, g.25121.CDS.196, g.25121.CDS.2243, g.25121.CDS.2939, 1171373.8.peg.283

Subsystem: Thiamine metabolism